Butanoate metabolism in Staphylococcus aureus subsp aureus CIG1769
Subsystem of AGORA2 Staphylococcus aureus subsp aureus CIG1769, a genome-scale metabolic model of Staphylococcus aureus subsp aureus CIG1769, version 2.01. It holds 5 reactions and 5 genes.

1. acetolactate decarboxylase, EC 4.1.1.5
   (S)-2-Acetolactate + proton => (R)-Acetoin + Carbon dioxide  (cytosol)
   Genes: DH39_RS07110 or DH39_RS05230
   MetaNetX MNXR79588

2. acetoin dehydrogenase complex, EC 2.3.1.190
   (R)-Acetoin + Coenzyme A + Nicotinamide adenine dinucleotide <=> Acetaldehyde + Acetyl-CoA + proton + Nicotinamide adenine dinucleotide - reduced  (cytosol)
   MetaNetX MNXR9077

3. R R butanediol dehydrogenase, EC 1.1.1.4
   R R 2 3 Butanediol + Nicotinamide adenine dinucleotide <=> (R)-Acetoin + proton + Nicotinamide adenine dinucleotide - reduced  (cytosol)
   Genes: DH39_RS08175
   MetaNetX MNXR79587

4. acyl-CoA dehydrogenase (butanoyl-CoA), EC 1.3.8.1
   crotonoyl-CoA(4-) + proton + Nicotinamide adenine dinucleotide - reduced <=> Butanoyl-CoA + Nicotinamide adenine dinucleotide  (cytosol)
   Genes: DH39_RS05600 or DH39_RS08415
   MetaNetX MNXR410

5. acyl-CoA dehydrogenase (hexanoyl-CoA), EC 1.3.8.1
   proton + trans-Hex-2-enoyl-CoA + Nicotinamide adenine dinucleotide - reduced <=> Hexanoyl-CoA (n-C6:0CoA) + Nicotinamide adenine dinucleotide  (cytosol)
   Genes: DH39_RS08415 or DH39_RS05600
   MetaNetX MNXR413

Genes: DH39_RS07110, DH39_RS05230, DH39_RS05600, DH39_RS08415, DH39_RS08175